Metabolic pathways - Dialister sp. UW_FK_DIAL1_1 (part 2 of 2)
KEGG pathway diu01100
Organism: Dialister sp. UW_FK_DIAL1_1 (Prokaryotes > Bacteria > other Bacillota > Dialister)
Genes are placed on KEGG's reference pathway by orthology. The organism may not use every step.
Only part of this genome's gene assignments is listed here.

Further reactions
- L-Glutamyl-tRNA(Glu) <=> (S)-4-Amino-5-oxopentanoate. L-Glutamyl-tRNA(Glu) + NADPH + H+ <=> (S)-4-Amino-5-oxopentanoate + tRNA(Glu) + NADP+ (R04109, EC 1.2.1.70). Catalysed by glutamyl-tRNA reductase: hemA (ACFWUL_06325).
- 5-Aminolevulinate <=> Porphobilinogen. 2 5-Aminolevulinate <=> Porphobilinogen + 2 H2O (R00036, EC 4.2.1.24). Catalysed by porphobilinogen synthase: ACFWUL_06310.
- 2-Phosphoglycolate <=> Glycolate. 2-Phosphoglycolate + H2O <=> Glycolate + Orthophosphate (R01334, EC 3.1.3.18). Catalysed by phosphoglycolate phosphatase: ACFWUL_01100, ACFWUL_11015.
- Malonyl-[acp] methyl ester <=> 3-Ketoglutaryl-[acp] methyl ester. Malonyl-[acp] methyl ester + Malonyl-[acyl-carrier protein] <=> 3-Ketoglutaryl-[acp] methyl ester + CO2 + Acyl-carrier protein (R10115, EC 2.3.1.179). Catalysed by 3-oxoacyl-[acyl-carrier-protein] synthase II: fabF.
- Glutaryl-[acp] methyl ester <=> 3-Ketopimeloyl-[acp] methyl ester. Glutaryl-[acp] methyl ester + Malonyl-[acyl-carrier protein] <=> 3-Ketopimeloyl-[acp] methyl ester + CO2 + Acyl-carrier protein (R10119, EC 2.3.1.179). Catalysed by 3-oxoacyl-[acyl-carrier-protein] synthase II: fabF.
- Aminoimidazole ribotide <=> 4-Amino-2-methyl-5-(phosphooxymethyl)pyrimidine. Aminoimidazole ribotide + S-Adenosyl-L-methionine <=> 4-Amino-2-methyl-5-(phosphooxymethyl)pyrimidine + 5'-Deoxyadenosine + L-Methionine + Formate + CO (R03472, EC 4.1.99.17). Catalysed by phosphomethylpyrimidine synthase: thiC (ACFWUL_03345).
- N-Succinyl-2-L-amino-6-oxoheptanedioate <=> N-Succinyl-LL-2,6-diaminoheptanedioate. N-Succinyl-LL-2,6-diaminoheptanedioate + 2-Oxoglutarate <=> N-Succinyl-2-L-amino-6-oxoheptanedioate + L-Glutamate (R04475, EC 2.6.1.17). Catalysed by acetylornithine/N-succinyldiaminopimelate aminotransferase: ACFWUL_09180.
- L-Homoserine <=> O-Succinyl-L-homoserine. Succinyl-CoA + L-Homoserine <=> CoA + O-Succinyl-L-homoserine (R01777, EC 2.3.1.46). Catalysed by homoserine O-succinyltransferase/O-acetyltransferase: metA (ACFWUL_00185).
- Adenosyl cobyrinate hexaamide <=> Adenosyl cobinamide. ATP + Adenosyl cobyrinate hexaamide + (R)-1-Aminopropan-2-ol <=> ADP + Orthophosphate + Adenosyl cobinamide (R07302, EC 6.3.1.10). Catalysed by adenosylcobinamide-phosphate synthase: cobD (ACFWUL_05170).
- Adenosyl cobyrinate hexaamide <=> Adenosyl cobinamide phosphate. Adenosyl cobyrinate hexaamide + D-1-Aminopropan-2-ol O-phosphate + ATP <=> Adenosyl cobinamide phosphate + ADP + Orthophosphate (R06529, EC 6.3.1.10). Catalysed by adenosylcobinamide-phosphate synthase: cobD.
- Adenosine-GDP-cobinamide + alpha-Ribazole <=> Cobamide coenzyme. Cobamide coenzyme + GMP <=> Adenosine-GDP-cobinamide + alpha-Ribazole (R05223, EC 2.7.8.26). Catalysed by adenosylcobinamide-GDP ribazoletransferase: ACFWUL_05175.
- 2-C-Methyl-D-erythritol 2,4-cyclodiphosphate <=> 1-Hydroxy-2-methyl-2-butenyl 4-diphosphate. 2-C-Methyl-D-erythritol 2,4-cyclodiphosphate + 2 Reduced ferredoxin <=> 1-Hydroxy-2-methyl-2-butenyl 4-diphosphate + H2O + 2 Oxidized ferredoxin (R08689, EC 1.17.7.1). Catalysed by (E)-4-hydroxy-3-methylbut-2-enyl-diphosphate synthase: ispG (ACFWUL_06610).
- 2-C-Methyl-D-erythritol 2,4-cyclodiphosphate <=> 1-Hydroxy-2-methyl-2-butenyl 4-diphosphate. 1-Hydroxy-2-methyl-2-butenyl 4-diphosphate + H2O + Oxidized flavodoxin <=> 2-C-Methyl-D-erythritol 2,4-cyclodiphosphate + Reduced flavodoxin (R10859, EC 1.17.7.3). Catalysed by (E)-4-hydroxy-3-methylbut-2-enyl-diphosphate synthase: ispG.
- Oxaloacetate <=> L-Aspartate. L-Aspartate + 2-Oxoglutarate <=> Oxaloacetate + L-Glutamate (R00355, EC 2.6.1.1). Catalysed by aspartate aminotransferase: ACFWUL_08940.
- N-Acetyl-L-glutamate <=> N-Acetyl-L-glutamate 5-phosphate. ATP + N-Acetyl-L-glutamate <=> ADP + N-Acetyl-L-glutamate 5-phosphate (R02649, EC 2.7.2.8). Catalysed by acetylglutamate kinase: ACFWUL_09175.
- N-Acetyl-L-glutamate 5-semialdehyde <=> N-Acetylornithine. N-Acetylornithine + 2-Oxoglutarate <=> N-Acetyl-L-glutamate 5-semialdehyde + L-Glutamate (R02283, EC 2.6.1.11). Catalysed by acetylornithine/N-succinyldiaminopimelate aminotransferase: ACFWUL_09180.
- Anthraniloyl-CoA <=> 2-Methylquinolin-4-ol. Anthraniloyl-CoA + 2 Malonyl-CoA <=> 2-Methylquinolin-4-ol + 3 CO2 + 3 CoA (R12049, EC 2.3.1.-). Catalysed by acyl carrier protein: acpP (ACFWUL_03935).
- Phosphoenolpyruvate + D-Erythrose 4-phosphate <=> 2-Dehydro-3-deoxy-D-arabino-heptonate 7-phosphate. Phosphoenolpyruvate + D-Erythrose 4-phosphate + H2O <=> 2-Dehydro-3-deoxy-D-arabino-heptonate 7-phosphate + Orthophosphate (R01826, EC 2.5.1.54). Catalysed by 3-deoxy-7-phosphoheptulonate synthase: ACFWUL_07575; 3-deoxy-7-phosphoheptulonate synthase: aroF (ACFWUL_11935).
- D-Glucose 1-phosphate <=> UDP-glucose. UTP + D-Glucose 1-phosphate <=> Diphosphate + UDP-glucose (R00289, EC 2.7.7.9). Catalysed by UTP--glucose-1-phosphate uridylyltransferase: galU (ACFWUL_04250).
- 10-Formyltetrahydrofolate <=> 5,10-Methenyltetrahydrofolate. 5,10-Methenyltetrahydrofolate + H2O <=> 10-Formyltetrahydrofolate + H+ (R01655, EC 3.5.4.9). Catalysed by methylenetetrahydrofolate dehydrogenase (NADP+) / methenyltetrahydrofolate cyclohydrolase: folD (ACFWUL_07470).
- 5,10-Methenyltetrahydrofolate <=> 5,10-Methylenetetrahydrofolate. 5,10-Methylenetetrahydrofolate + NADP+ <=> 5,10-Methenyltetrahydrofolate + NADPH (R01220, EC 1.5.1.5). Catalysed by methylenetetrahydrofolate dehydrogenase (NADP+) / methenyltetrahydrofolate cyclohydrolase: folD.
- 2-Oxo-3-hydroxy-4-phosphobutanoate <=> O-Phospho-4-hydroxy-L-threonine. O-Phospho-4-hydroxy-L-threonine + 2-Oxoglutarate <=> 2-Oxo-3-hydroxy-4-phosphobutanoate + L-Glutamate (R05085, EC 2.6.1.52). Catalysed by phosphoserine aminotransferase: serC.
- IMP <=> Inosine. IMP + H2O <=> Inosine + Orthophosphate (R01126, EC 3.1.3.5). Catalysed by 5'/3'-nucleotidase: surE (ACFWUL_08510).
- AMP <=> Adenosine. AMP + H2O <=> Adenosine + Orthophosphate (R00183, EC 3.1.3.5). Catalysed by 5'/3'-nucleotidase: surE.
- Thiamin monophosphate <=> Thiamine. Thiamin monophosphate + H2O <=> Thiamine + Orthophosphate (R02135, EC 3.1.3.1, 3.1.3.100). Catalysed by alkaline phosphatase: ACFWUL_10455; ribosome biogenesis GTPase / thiamine phosphate phosphatase: rsgA (ACFWUL_05475).
- UDP-N-acetyl-alpha-D-glucosamine <=> UDP-2-acetamido-2,6-dideoxy-beta-L-arabino-hexos-4-ulose. UDP-N-acetyl-alpha-D-glucosamine <=> UDP-2-acetamido-2,6-dideoxy-beta-L-arabino-hexos-4-ulose + H2O (R09697, EC 4.2.1.115). Catalysed by UDP-N-acetylglucosamine 4,6-dehydratase: fnlA (ACFWUL_00075).
- 2-trans,6-trans-Farnesal <=> Farnesoic acid. 2-trans,6-trans-Farnesal + NAD+ + H2O <=> Farnesoic acid + NADH + H+ (R08146, EC 1.2.1.3). Catalysed by aldehyde dehydrogenase (NAD+): adhE (ACFWUL_00725), ACFWUL_02400.
- Carbamoyl phosphate <=> N-Carbamoyl-L-aspartate. Carbamoyl phosphate + L-Aspartate <=> Orthophosphate + N-Carbamoyl-L-aspartate (R01397, EC 2.1.3.2). Catalysed by aspartate carbamoyltransferase catalytic subunit: pyrB (ACFWUL_03360).
- Orotate + 5-Phospho-alpha-D-ribose 1-diphosphate <=> Orotidine 5'-phosphate. Orotidine 5'-phosphate + Diphosphate <=> Orotate + 5-Phospho-alpha-D-ribose 1-diphosphate (R01870, EC 2.4.2.10). Catalysed by orotate phosphoribosyltransferase: pyrE (ACFWUL_07120).
- Orotidine 5'-phosphate <=> UMP. Orotidine 5'-phosphate <=> UMP + CO2 (R00965, EC 4.1.1.23). Catalysed by orotidine-5'-phosphate decarboxylase: pyrF (ACFWUL_07125).
- dTDP <=> dTTP. ATP + dTDP <=> ADP + dTTP (R02093, EC 2.7.4.6). Catalysed by nucleoside-diphosphate kinase: ndk.
- Chorismate <=> Anthranilate. Chorismate + Ammonia <=> Anthranilate + Pyruvate + H2O (R00985, EC 4.1.3.27). Catalysed by anthranilate synthase component I: ACFWUL_03165.
- Chorismate <=> Anthranilate. Chorismate + L-Glutamine <=> Anthranilate + Pyruvate + L-Glutamate (R00986, EC 4.1.3.27). Catalysed by anthranilate synthase component I: ACFWUL_03165.
- D-glycero-beta-D-manno-Heptose 7-phosphate <=> D-glycero-beta-D-manno-Heptose 1,7-bisphosphate. ATP + D-glycero-beta-D-manno-Heptose 7-phosphate <=> ADP + D-glycero-beta-D-manno-Heptose 1,7-bisphosphate (R05646, EC 2.7.1.167). Catalysed by D-beta-D-heptose 7-phosphate kinase / D-beta-D-heptose 1-phosphate adenosyltransferase: hldE (ACFWUL_07110).
- D-glycero-beta-D-manno-Heptose 1-phosphate <=> ADP-D-glycero-beta-D-manno-heptose. ATP + D-glycero-beta-D-manno-Heptose 1-phosphate <=> Diphosphate + ADP-D-glycero-beta-D-manno-heptose (R05644, EC 2.7.7.70). Catalysed by D-beta-D-heptose 7-phosphate kinase / D-beta-D-heptose 1-phosphate adenosyltransferase: hldE.
- L-Tyrosine <=> 3-(4-Hydroxyphenyl)pyruvate. L-Tyrosine + 2-Oxoglutarate <=> 3-(4-Hydroxyphenyl)pyruvate + L-Glutamate (R00734, EC 2.6.1.1, 2.6.1.9). Catalysed by aspartate aminotransferase: ACFWUL_08940; histidinol-phosphate aminotransferase: ACFWUL_03405.
- L-Aspartate <=> beta-Alanine. L-Aspartate <=> beta-Alanine + CO2 (R00489, EC 4.1.1.11). Catalysed by aspartate 1-decarboxylase: panD (ACFWUL_09015).
- (R)-Pantoate + beta-Alanine <=> Pantothenate. ATP + (R)-Pantoate + beta-Alanine <=> AMP + Diphosphate + Pantothenate (R02473, EC 6.3.2.1). Catalysed by pantoate--beta-alanine ligase: panC (ACFWUL_09010).
- Pantothenate <=> D-4'-Phosphopantothenate. ATP + Pantothenate <=> ADP + D-4'-Phosphopantothenate (R03018, EC 2.7.1.33). Catalysed by type III pantothenate kinase: coaX (ACFWUL_06915).
- Ascorbate <=> L-Ascorbate 6-phosphate. Protein N(pi)-phospho-L-histidine + Ascorbate <=> Protein histidine + L-Ascorbate 6-phosphate (R07671, EC 2.7.1.194). Catalysed by ascorbate PTS system EIIC component: ACFWUL_10205.
- Acetyl-CoA + Malonyl-[acyl-carrier protein] <=> Acetoacetyl-[acp]. Acetyl-CoA + Malonyl-[acyl-carrier protein] <=> Acetoacetyl-[acp] + CoA + CO2 (R10707, EC 2.3.1.180). Catalysed by 3-oxoacyl-[acyl-carrier-protein] synthase III: fabH (ACFWUL_03920).
- 3-Aminopropanal <=> beta-Alanine. 3-Aminopropanal + NAD+ + H2O <=> beta-Alanine + NADH + H+ (R00904, EC 1.2.1.3). Catalysed by aldehyde dehydrogenase (NAD+): adhE, ACFWUL_02400.
- 8-Amino-7-(carboxyamino)nonanoate <=> Dethiobiotin. 8-Amino-7-(carboxyamino)nonanoate + ATP <=> Dethiobiotin + ADP + Orthophosphate (R12934, EC 6.3.3.3). Catalysed by dethiobiotin synthetase: bioD.
- Decaprenol phosphate + UDP-N-acetyl-D-glucosamine <=> GlcNAc-pyrophosphoryldecaprenol. UDP-N-acetyl-D-glucosamine + Decaprenol phosphate <=> UMP + GlcNAc-pyrophosphoryldecaprenol (R12075, EC 2.7.8.35). Catalysed by UDP-GlcNAc:undecaprenyl-phosphate/decaprenyl-phosphate GlcNAc-1-phosphate transferase: rfe (ACFWUL_10135).
- N4-Acetylaminobutanal <=> 4-Acetamidobutanoate. N4-Acetylaminobutanal + NAD+ + H2O <=> 4-Acetamidobutanoate + NADH + H+ (R05050, EC 1.2.1.3). Catalysed by aldehyde dehydrogenase (NAD+): adhE, ACFWUL_02400.
- UDP-alpha-D-galactose <=> UDP-glucose. UDP-glucose <=> UDP-alpha-D-galactose (R00291, EC 5.1.3.2). Catalysed by UDP-glucose 4-epimerase: galE (ACFWUL_04255).
- 1-Acyl-sn-glycerol 3-phosphate <=> Phosphatidate. Phosphatidate + CoA <=> 1-Acyl-sn-glycerol 3-phosphate + Acyl-CoA (R02241, EC 2.3.1.51). Catalysed by 1-acyl-sn-glycerol-3-phosphate acyltransferase: ACFWUL_03200.
- 2,5-Dioxopentanoate <=> 2-Oxoglutarate. 2,5-Dioxopentanoate + NADP+ + H2O <=> 2-Oxoglutarate + NADPH + H+ (R00264, EC 1.2.1.3). Catalysed by aldehyde dehydrogenase (NAD+): adhE, ACFWUL_02400.
- GMP <=> Guanosine. GMP + H2O <=> Guanosine + Orthophosphate (R01227, EC 3.1.3.5). Catalysed by 5'/3'-nucleotidase: surE.
- Chorismate <=> Prephenate (R01715, EC 5.4.99.5). Catalysed by chorismate mutase / prephenate dehydratase: pheA (ACFWUL_11960).
- Prephenate <=> Phenylpyruvate. Prephenate <=> Phenylpyruvate + H2O + CO2 (R01373, EC 4.2.1.51). Catalysed by chorismate mutase / prephenate dehydratase: pheA.
- Phenylpyruvate <=> L-Phenylalanine. L-Phenylalanine + 2-Oxoglutarate <=> Phenylpyruvate + L-Glutamate (R00694, EC 2.6.1.1, 2.6.1.9). Catalysed by aspartate aminotransferase: ACFWUL_08940; histidinol-phosphate aminotransferase: ACFWUL_03405.
- L-Arogenate <=> L-Phenylalanine. L-Arogenate <=> L-Phenylalanine + H2O + CO2 (R00691, EC 4.2.1.51). Catalysed by chorismate mutase / prephenate dehydratase: pheA.
- UDP-glucuronate <=> UDP-D-galacturonate (R01385, EC 5.1.3.6). Catalysed by UDP-glucuronate 4-epimerase: ACFWUL_11280.
- UDP-N-acetyl-alpha-D-glucosamine <=> UDP-N-acetyl-D-mannosamine (R00420, EC 5.1.3.14). Catalysed by UDP-N-acetylglucosamine 2-epimerase (non-hydrolysing): wecB (ACFWUL_10130).
- D-Ribose 5-phosphate <=> 5-Phospho-alpha-D-ribose 1-diphosphate. ATP + D-Ribose 5-phosphate <=> AMP + 5-Phospho-alpha-D-ribose 1-diphosphate (R01049, EC 2.7.6.1). Catalysed by ribose-phosphate pyrophosphokinase: prs (ACFWUL_07355).
- D-Ribose 5-phosphate + D-Glyceraldehyde 3-phosphate + L-Glutamine <=> Pyridoxal phosphate. D-Ribose 5-phosphate + D-Glyceraldehyde 3-phosphate + L-Glutamine <=> Pyridoxal phosphate + L-Glutamate + 3 H2O + Orthophosphate (R10089, EC 4.3.3.6). Catalysed by pyridoxal 5'-phosphate synthase pdxS subunit: pdxS (ACFWUL_09665); pyridoxal 5'-phosphate synthase pdxT subunit: pdxT (ACFWUL_09670).
- Succinyl-CoA <=> Succinate. Succinyl-CoA + Acetate <=> Acetyl-CoA + Succinate (R10343, EC 2.8.3.18). Catalysed by succinyl-CoA:acetate CoA-transferase: aCH1 (ACFWUL_01515).
- Malonyl-[acyl-carrier protein] + Hexadecanoyl-[acp] <=> 3-Oxostearoyl-[acp]. Hexadecanoyl-[acp] + Malonyl-[acyl-carrier protein] <=> 3-Oxostearoyl-[acp] + Acyl-carrier protein + CO2 (R07762, EC 2.3.1.179). Catalysed by 3-oxoacyl-[acyl-carrier-protein] synthase II: fabF.
- CoA <=> Acyl-carrier protein. CoA + Apo-[acyl-carrier protein] <=> Adenosine 3',5'-bisphosphate + Acyl-carrier protein (R01625, EC 2.7.8.7). Catalysed by holo-[acyl-carrier protein] synthase: acpS (ACFWUL_02745).
- L-Glutamate <=> L-Glutamine. L-Glutamine + H2O <=> L-Glutamate + Ammonia (R00256, EC 6.3.5.5). Catalysed by carbamoyl-phosphate synthase large subunit: carB; carbamoyl-phosphate synthase small subunit: carA.
- 2-Oxoglutaramate <=> 2-Oxoglutarate. 2-Oxoglutaramate + H2O <=> 2-Oxoglutarate + Ammonia (R00269, EC 3.5.1.3). Catalysed by omega-amidase: ACFWUL_08965.
- L-Glutamate <=> D-Glutamate (R00260, EC 5.1.1.3). Catalysed by glutamate racemase: ACFWUL_08615.
- (4R)-4-Hydroxy-2-oxoglutarate <=> L-erythro-4-Hydroxyglutamate. L-erythro-4-Hydroxyglutamate + 2-Oxoglutarate <=> (4R)-4-Hydroxy-2-oxoglutarate + L-Glutamate (R05052, EC 2.6.1.1). Catalysed by aspartate aminotransferase: ACFWUL_08940.
- Acetaldehyde <=> Acetate. Acetaldehyde + NAD+ + H2O <=> Acetate + NADH + H+ (R00710, EC 1.2.1.3). Catalysed by aldehyde dehydrogenase (NAD+): adhE, ACFWUL_02400.
- Pyruvate <=> (S)-Lactate. (S)-Lactate + NAD+ <=> Pyruvate + NADH + H+ (R00703, EC 1.1.1.27). Catalysed by L-lactate dehydrogenase: ACFWUL_02200, ACFWUL_07965.
- L-Cysteate <=> 3-Sulfopyruvate. L-Cysteate + 2-Oxoglutarate <=> 3-Sulfopyruvate + L-Glutamate (R02433, EC 2.6.1.1). Catalysed by aspartate aminotransferase: ACFWUL_08940.
- 3-Sulfinylpyruvate <=> 3-Sulfino-L-alanine. 3-Sulfino-L-alanine + 2-Oxoglutarate <=> 3-Sulfinylpyruvate + L-Glutamate (R02619, EC 2.6.1.1). Catalysed by aspartate aminotransferase: ACFWUL_08940.
- Mercaptopyruvate <=> L-Cysteine. L-Cysteine + 2-Oxoglutarate <=> Mercaptopyruvate + Glutamate (R00896, EC 2.6.1.1). Catalysed by aspartate aminotransferase: ACFWUL_08940.
- Oxaloacetate <=> Pyruvate. Oxaloacetate + 2 Sodium cation <=> Pyruvate + CO2 + 2 Sodium cation (R12212, EC 7.2.4.2). Catalysed by carboxybiotin decarboxylase: oadB (ACFWUL_00860), oadB (ACFWUL_00890).
- 5'-S-Methyl-5'-thioinosine <=> S-Methyl-5-thio-D-ribose 1-phosphate. 5'-S-Methyl-5'-thioinosine + Orthophosphate <=> Hypoxanthine + S-Methyl-5-thio-D-ribose 1-phosphate (R09668, EC 2.4.2.44). Catalysed by 5'-methylthioinosine phosphorylase: mtnP (ACFWUL_05395).
- (S)-Methylmalonate semialdehyde <=> Methylmalonate. (S)-Methylmalonate semialdehyde + NAD+ + H2O <=> Methylmalonate + NADH + H+ (R03869, EC 1.2.1.3). Catalysed by aldehyde dehydrogenase (NAD+): adhE, ACFWUL_02400.
- Itaconate <=> Itaconyl-CoA. ATP + Itaconate + CoA <=> ADP + Orthophosphate + Itaconyl-CoA (R02404, EC 6.2.1.5). Catalysed by succinyl-CoA synthetase alpha subunit: sucD.
- Guanine <=> GMP. GMP + Diphosphate <=> Guanine + 5-Phospho-alpha-D-ribose 1-diphosphate (R01229, EC 2.4.2.8). Catalysed by hypoxanthine phosphoribosyltransferase: hpt (ACFWUL_08065).
- Xanthine <=> Xanthosine 5'-phosphate. Xanthosine 5'-phosphate + Diphosphate <=> Xanthine + 5-Phospho-alpha-D-ribose 1-diphosphate (R02142, EC 2.4.2.8). Catalysed by hypoxanthine phosphoribosyltransferase: hpt.
- Xanthosine 5'-phosphate <=> Xanthosine. Xanthosine 5'-phosphate + H2O <=> Xanthosine + Orthophosphate (R02719, EC 3.1.3.5). Catalysed by 5'/3'-nucleotidase: surE.
- Deoxyguanosine <=> dGMP. dGMP + H2O <=> Deoxyguanosine + Orthophosphate (R01968, EC 3.1.3.5, 3.1.3.89). Catalysed by 5'/3'-nucleotidase: surE; 5'-deoxynucleotidase: yfbR (ACFWUL_09355).
- GTP <=> dGTP. GTP + Formate <=> dGTP + CO2 + H2O (R11633, EC 1.1.98.6). Catalysed by ribonucleoside-triphosphate reductase (formate): nrdD (ACFWUL_10035).
- Tetrahydrofolate <=> 5,10-Methenyltetrahydrofolate. 5'-Phosphoribosylglycinamide + 5,10-Methenyltetrahydrofolate + H2O <=> 5'-Phosphoribosyl-N-formylglycinamide + Tetrahydrofolate (R04326, EC 2.1.2.2). Catalysed by phosphoribosylglycinamide formyltransferase 1: ACFWUL_08185.
- L-Methionine <=> Methanethiol. O-Acetyl-L-homoserine + Methanethiol <=> L-Methionine + Acetate (R00651, EC 2.5.1.49). Catalysed by O-acetylhomoserine (thiol)-lyase: mET17 (ACFWUL_06945).
- dAMP <=> Deoxyadenosine. dAMP + H2O <=> Deoxyadenosine + Orthophosphate (R02088, EC 3.1.3.5, 3.1.3.89). Catalysed by 5'/3'-nucleotidase: surE; 5'-deoxynucleotidase: yfbR.
- ATP <=> dATP. ATP + Formate <=> dATP + CO2 + H2O (R11634, EC 1.1.98.6). Catalysed by ribonucleoside-triphosphate reductase (formate): nrdD.
- IMP <=> Hypoxanthine. IMP + Diphosphate <=> Hypoxanthine + 5-Phospho-alpha-D-ribose 1-diphosphate (R01132, EC 2.4.2.8). Catalysed by hypoxanthine phosphoribosyltransferase: hpt.
- D-Fructose 1-phosphate <=> Glycerone phosphate. D-Fructose 1-phosphate <=> Glycerone phosphate + D-Glyceraldehyde (R02568, EC 4.1.2.13). Catalysed by fructose-bisphosphate aldolase, class II: fba.
- CMP <=> Cytidine. CMP + H2O <=> Cytidine + Orthophosphate (R00511, EC 3.1.3.5). Catalysed by 5'/3'-nucleotidase: surE.
- Uridine <=> Uracil. Uridine + H2O <=> Uracil + D-Ribose (R01080, EC 3.2.2.8). Catalysed by ribosylpyrimidine nucleosidase: ACFWUL_10315.
- Cytidine <=> Cytosine. Cytidine + H2O <=> Cytosine + D-Ribose (R02137, EC 3.2.2.8). Catalysed by ribosylpyrimidine nucleosidase: ACFWUL_10315.
- dCTP <=> dUTP. dCTP + H2O <=> dUTP + Ammonia (R02325, EC 3.5.4.13). Catalysed by dCTP deaminase: dcd (ACFWUL_07945).
- dUTP <=> UTP. UTP + Formate <=> dUTP + CO2 + H2O (R11635, EC 1.1.98.6). Catalysed by ribonucleoside-triphosphate reductase (formate): nrdD.
- CTP <=> dCTP. CTP + Formate <=> dCTP + CO2 + H2O (R11636, EC 1.1.98.6). Catalysed by ribonucleoside-triphosphate reductase (formate): nrdD.
- Glutaconyl-1-CoA <=> Crotonoyl-CoA. Glutaconyl-1-CoA <=> Crotonoyl-CoA + CO2 (R03028, EC 1.3.8.6, 7.2.4.5). Catalysed by carboxybiotin decarboxylase: oadB.
- Protoporphyrin <=> Magnesium protoporphyrin. ATP + Protoporphyrin + Magnesium cation + H2O <=> ADP + Orthophosphate + Magnesium protoporphyrin + 2 H+ (R03877, EC 6.6.1.1). Catalysed by magnesium chelatase subunit I: bchI (ACFWUL_04205).
- UMP <=> Uridine. UMP + H2O <=> Uridine + Orthophosphate (R00963, EC 3.1.3.5). Catalysed by 5'/3'-nucleotidase: surE.
- UMP <=> Uracil. UMP + Diphosphate <=> Uracil + 5-Phospho-alpha-D-ribose 1-diphosphate (R00966, EC 2.4.2.9). Catalysed by uracil phosphoribosyltransferase: upp (ACFWUL_09480).
- Thiamin diphosphate <=> Thiamin monophosphate. Thiamin diphosphate + H2O <=> Thiamin monophosphate + Orthophosphate (R00615, EC 3.6.1.-). Catalysed by ribosome biogenesis GTPase / thiamine phosphate phosphatase: rsgA.
- meso-2,6-Diaminoheptanedioate <=> UDP-N-acetylmuramoyl-L-alanyl-gamma-D-glutamyl-meso-2,6-diaminopimelate. ATP + UDP-N-acetylmuramoyl-L-alanyl-D-glutamate + meso-2,6-Diaminoheptanedioate <=> ADP + Orthophosphate + UDP-N-acetylmuramoyl-L-alanyl-gamma-D-glutamyl-meso-2,6-diaminopimelate (R02788, EC 6.3.2.13). Catalysed by UDP-N-acetylmuramoyl-L-alanyl-D-glutamate--2,6-diaminopimelate ligase: murE (ACFWUL_05740).
- UDP-N-acetylmuramoyl-L-alanyl-D-glutamyl-6-carboxy-L-lysyl-D-alanyl-D-alanine <=> Undecaprenyl-diphospho-N-acetylmuramoyl-L-alanyl-D-glutamyl-meso-2,6-diaminopimeloyl-D-alanyl-D-alanine. UDP-N-acetylmuramoyl-L-alanyl-D-glutamyl-6-carboxy-L-lysyl-D-alanyl-D-alanine + di-trans,poly-cis-Undecaprenyl phosphate <=> UMP + Undecaprenyl-diphospho-N-acetylmuramoyl-L-alanyl-D-glutamyl-meso-2,6-diaminopimeloyl-D-alanyl-D-alanine (R05630, EC 2.7.8.13). Catalysed by phospho-N-acetylmuramoyl-pentapeptide-transferase: mraY (ACFWUL_05730).
- D-Glucuronolactone <=> D-Glucarate. D-Glucuronolactone + NAD+ + 2 H2O <=> D-Glucarate + NADH + H+ (R02957, EC 1.2.1.3). Catalysed by aldehyde dehydrogenase (NAD+): adhE, ACFWUL_02400.
- Indole-3-acetaldehyde <=> Indole-3-acetate. Indole-3-acetaldehyde + NAD+ + H2O <=> Indole-3-acetate + NADH + H+ (R02678, EC 1.2.1.3). Catalysed by aldehyde dehydrogenase (NAD+): adhE, ACFWUL_02400.
- Nicotinate D-ribonucleotide <=> Nicotinate. Nicotinate D-ribonucleotide + Diphosphate + ADP + Orthophosphate <=> Nicotinate + 5-Phospho-alpha-D-ribose 1-diphosphate + ATP + H2O + H+ (R01724, EC 6.3.4.21). Catalysed by nicotinate phosphoribosyltransferase: pncB (ACFWUL_01095).
- Nicotinate D-ribonucleotide <=> Nicotinate D-ribonucleoside. Nicotinate D-ribonucleotide + H2O <=> Nicotinate D-ribonucleoside + Orthophosphate (R03346, EC 3.1.3.5). Catalysed by 5'/3'-nucleotidase: surE.
- dGDP <=> dGMP. ATP + dGMP <=> ADP + dGDP (R02090, EC 2.7.4.8). Catalysed by guanylate kinase: gmk.
- L-Alanine <=> D-Alanine (R00401, EC 5.1.1.1). Catalysed by alanine racemase: alr (ACFWUL_03290).
- Thymidine <=> dTMP. dTMP + H2O <=> Thymidine + Orthophosphate (R01569, EC 3.1.3.5, 3.1.3.89). Catalysed by 5'/3'-nucleotidase: surE; 5'-deoxynucleotidase: yfbR.
- 7,8-Diaminononanoate <=> 8-Amino-7-(carboxyamino)nonanoate. 7,8-Diaminononanoate + CO2 <=> 8-Amino-7-(carboxyamino)nonanoate (R12933, EC 6.3.3.3). Catalysed by dethiobiotin synthetase: bioD.
- Biotin <=> Biotinyl-5'-AMP. ATP + Biotin <=> Diphosphate + Biotinyl-5'-AMP (R01074, EC 6.3.4.15). Catalysed by BirA family transcriptional regulator, biotin operon repressor / biotin---[acetyl-CoA-carboxylase] ligase: birA (ACFWUL_06925).
- Biotinyl-5'-AMP <=> Holo-[carboxylase]. Biotinyl-5'-AMP + Apo-[carboxylase] <=> AMP + Holo-[carboxylase] (R05145, EC 6.3.4.15). Catalysed by BirA family transcriptional regulator, biotin operon repressor / biotin---[acetyl-CoA-carboxylase] ligase: birA.
- 4-Aminobutyraldehyde <=> 4-Aminobutanoate. 4-Aminobutyraldehyde + NADP+ + H2O <=> 4-Aminobutanoate + NADPH + H+ (R01986, EC 1.2.1.3). Catalysed by aldehyde dehydrogenase (NAD+): adhE, ACFWUL_02400.
- 4-Aminobutyraldehyde <=> 4-Aminobutanoate. 4-Aminobutyraldehyde + NAD+ + H2O <=> 4-Aminobutanoate + NADH + H+ (R02549, EC 1.2.1.3). Catalysed by aldehyde dehydrogenase (NAD+): adhE, ACFWUL_02400.
- sn-Glycerol 3-phosphate <=> Glycerone phosphate. sn-Glycerol 3-phosphate + NAD+ <=> Glycerone phosphate + NADH + H+ (R00842, EC 1.1.1.94). Catalysed by glycerol-3-phosphate dehydrogenase (NAD(P)+): gpsA (ACFWUL_03220).
- sn-Glycerol 3-phosphate <=> Glycerone phosphate. sn-Glycerol 3-phosphate + NADP+ <=> Glycerone phosphate + NADPH + H+ (R00844, EC 1.1.1.94). Catalysed by glycerol-3-phosphate dehydrogenase (NAD(P)+): gpsA.
- (R,R)-Tartaric acid <=> Oxaloacetate. (R,R)-Tartaric acid <=> Oxaloacetate + H2O (R00339, EC 4.2.1.32). Catalysed by L(+)-tartrate dehydratase beta subunit: ACFWUL_11830.
- ITP <=> IDP. ATP + IDP <=> ADP + ITP (R00722, EC 2.7.4.6). Catalysed by nucleoside-diphosphate kinase: ndk.
- ADP-ribose <=> D-Ribose 5-phosphate. ADP-ribose + H2O <=> AMP + D-Ribose 5-phosphate (R01054, EC 3.6.1.13, 3.6.1.-). Catalysed by ADP-ribose diphosphatase: ACFWUL_04155.
- O-Acetyl-L-homoserine <=> L-Homocysteine. O-Acetyl-L-homoserine + Hydrogen sulfide <=> L-Homocysteine + Acetate (R01287, EC 2.5.1.49). Catalysed by O-acetylhomoserine (thiol)-lyase: mET17.
- 2-Oxosuccinamate <=> Oxaloacetate. 2-Oxosuccinamate + H2O <=> Oxaloacetate + Ammonia (R00348, EC 3.5.1.3). Catalysed by omega-amidase: ACFWUL_08965.
- Deoxycytidine <=> dCMP. dCMP + H2O <=> Deoxycytidine + Orthophosphate (R01664, EC 3.1.3.5, 3.1.3.89). Catalysed by 5'/3'-nucleotidase: surE; 5'-deoxynucleotidase: yfbR.
- O-Acetyl-L-homoserine <=> L-Homoserine. Acetyl-CoA + L-Homoserine <=> CoA + O-Acetyl-L-homoserine (R01776, EC 2.3.1.31). Catalysed by homoserine O-succinyltransferase/O-acetyltransferase: metA.
- O-Acetyl-L-homoserine <=> L-Homocysteine. O-Acetyl-L-homoserine + Thiosulfate + Thioredoxin + H+ <=> L-Homocysteine + Sulfite + Thioredoxin disulfide + Acetate (R02026). Catalysed by O-acetylhomoserine (thiol)-lyase: mET17.
- Imidazole-4-acetaldehyde <=> Imidazole-4-acetate. Imidazole-4-acetaldehyde + NAD+ + H2O <=> Imidazole-4-acetate + NADH + H+ (R04065, EC 1.2.1.3). Catalysed by aldehyde dehydrogenase (NAD+): adhE, ACFWUL_02400.
- Nicotinamide-beta-riboside <=> Nicotinamide D-ribonucleotide. Nicotinamide D-ribonucleotide + H2O <=> Nicotinamide-beta-riboside + Orthophosphate (R02323, EC 3.1.3.5). Catalysed by 5'/3'-nucleotidase: surE.
- Deoxyuridine <=> dUMP. dUMP + H2O <=> Deoxyuridine + Orthophosphate (R02102, EC 3.1.3.5, 3.1.3.89). Catalysed by 5'/3'-nucleotidase: surE; 5'-deoxynucleotidase: yfbR.
- (R)-S-Lactoylglutathione <=> Methylglyoxal. (R)-S-Lactoylglutathione <=> Glutathione + Methylglyoxal (R02530, EC 4.4.1.5). Catalysed by lactoylglutathione lyase: gloA (ACFWUL_09430).
- UDPMurNAc(oyl-L-Ala-D-gamma-Glu-L-Lys-D-Ala-D-Ala) <=> MurAc(oyl-L-Ala-D-gamma-Glu-L-Lys-D-Ala-D-Ala)-diphospho-undecaprenol. UDPMurNAc(oyl-L-Ala-D-gamma-Glu-L-Lys-D-Ala-D-Ala) + di-trans,poly-cis-Undecaprenyl phosphate <=> UMP + MurAc(oyl-L-Ala-D-gamma-Glu-L-Lys-D-Ala-D-Ala)-diphospho-undecaprenol (R05629, EC 2.7.8.13). Catalysed by phospho-N-acetylmuramoyl-pentapeptide-transferase: mraY.
- Pantetheine <=> Pantetheine 4'-phosphate. ATP + Pantetheine <=> ADP + Pantetheine 4'-phosphate (R02971, EC 2.7.1.33). Catalysed by type III pantothenate kinase: coaX.
- 3-Mercaptolactate <=> Mercaptopyruvate. 3-Mercaptolactate + NAD+ <=> Mercaptopyruvate + NADH + H+ (R03104, EC 1.1.1.27). Catalysed by L-lactate dehydrogenase: ACFWUL_02200, ACFWUL_07965.
- 4-Trimethylammoniobutanal <=> 4-Trimethylammoniobutanoate. 4-Trimethylammoniobutanal + NAD+ + H2O <=> 4-Trimethylammoniobutanoate + NADH + H+ (R03283, EC 1.2.1.3). Catalysed by aldehyde dehydrogenase (NAD+): adhE, ACFWUL_02400.
- 3'-AMP <=> Adenosine. 3'-AMP + H2O <=> Adenosine + Orthophosphate (R01562, EC 3.1.3.6). Catalysed by 5'/3'-nucleotidase: surE.
- 3'-UMP <=> Uridine. 3'-UMP + H2O <=> Uridine + Orthophosphate (R01877, EC 3.1.3.6). Catalysed by 5'/3'-nucleotidase: surE.
- Carbamate <=> Carbamoyl phosphate. ATP + Carbamate <=> ADP + Carbamoyl phosphate (R01395, EC 6.3.5.5). Catalysed by carbamoyl-phosphate synthase large subunit: carB; carbamoyl-phosphate synthase small subunit: carA.
- D-Allose 6-phosphate <=> D-Allulose 6-phosphate (R09030, EC 5.3.1.6). Catalysed by ribose 5-phosphate isomerase B: rpiB.
- L-Selenocysteine <=> L-Alanine + Hydrogen selenide. L-Selenocysteine + Reduced acceptor <=> Hydrogen selenide + L-Alanine + Acceptor (R03599, EC 4.4.1.16). Catalysed by cysteine desulfurase / selenocysteine lyase: sufS (ACFWUL_07750).
- Glutaminyl-tRNA <=> L-Glutamine. ATP + L-Glutamine + tRNA(Gln) <=> AMP + Diphosphate + Glutaminyl-tRNA (R03652, EC 6.1.1.18). Catalysed by glutaminyl-tRNA synthetase: glnS (ACFWUL_06475).
- Glutaminyl-tRNA <=> L-Glutamyl-tRNA(Gln). Glutaminyl-tRNA + L-Glutamate + Orthophosphate + ADP <=> L-Glutamyl-tRNA(Gln) + L-Glutamine + ATP + H2O (R03905, EC 6.3.5.7). Catalysed by aspartyl-tRNA(Asn)/glutamyl-tRNA(Gln) amidotransferase subunit B: gatB (ACFWUL_05150); aspartyl-tRNA(Asn)/glutamyl-tRNA(Gln) amidotransferase subunit C: gatC (ACFWUL_05140).
- 3'-CMP <=> Cytidine. 3'-CMP + H2O <=> Cytidine + Orthophosphate (R02370, EC 3.1.3.6). Catalysed by 5'/3'-nucleotidase: surE.
- 5-Hydroxyindoleacetaldehyde <=> 5-Hydroxyindoleacetate. 5-Hydroxyindoleacetaldehyde + NAD+ + H2O <=> 5-Hydroxyindoleacetate + H+ + NADH (R04903, EC 1.2.1.3). Catalysed by aldehyde dehydrogenase (NAD+): adhE, ACFWUL_02400.
- Guanosine 3'-phosphate <=> Guanosine. Guanosine 3'-phosphate + H2O <=> Guanosine + Orthophosphate (R02148, EC 3.1.3.6). Catalysed by 5'/3'-nucleotidase: surE.
- trans-3-Chloroacrylic acid <=> trans-3-Chloroallyl aldehyde. trans-3-Chloroallyl aldehyde + H2O <=> trans-3-Chloroacrylic acid + 2 H+ (R05237, EC 1.2.1.3). Catalysed by aldehyde dehydrogenase (NAD+): adhE, ACFWUL_02400.
- cis-3-Chloroacrylic acid <=> cis-3-Chloroallyl aldehyde. cis-3-Chloroallyl aldehyde + H2O <=> cis-3-Chloroacrylic acid + 2 H+ (R05238, EC 1.2.1.3). Catalysed by aldehyde dehydrogenase (NAD+): adhE, ACFWUL_02400.
- Chloroacetic acid <=> Chloroacetaldehyde. Chloroacetaldehyde + NAD+ + H2O <=> Chloroacetic acid + NADH + H+ (R05286, EC 1.2.1.3). Catalysed by aldehyde dehydrogenase (NAD+): adhE, ACFWUL_02400.
- Cobalt-precorrin 3 <=> Cobalt-precorrin 4. Cobalt-precorrin 3 + S-Adenosyl-L-methionine <=> Cobalt-precorrin 4 + S-Adenosyl-L-homocysteine (R05809, EC 2.1.1.131). Catalysed by precorrin-3B C17-methyltransferase / cobalt-factor III methyltransferase: ACFWUL_04390.
- Acyl-[acyl-carrier protein] + Malonyl-[acyl-carrier protein] <=> 3-Oxoacyl-[acyl-carrier protein] + CO2 + Acyl-carrier protein (R02768, EC 2.3.1.179). Catalysed by 3-oxoacyl-[acyl-carrier-protein] synthase II: fabF.

Other genes on the map
- atpB (ACFWUL_10115): F-type H+-transporting ATPase subunit a [K02108]
- atpF (ACFWUL_10105): F-type H+-transporting ATPase subunit b [K02109]
- atpE (ACFWUL_10110): F-type H+-transporting ATPase subunit c [K02110]
- atpD (ACFWUL_10085): F-type H+/Na+-transporting ATPase subunit beta [K02112; EC 7.1.2.2, 7.2.2.1]
- atpH (ACFWUL_10100): F-type H+-transporting ATPase subunit delta [K02113]
- atpG (ACFWUL_10090): F-type H+-transporting ATPase subunit gamma [K02115]
- ACFWUL_11265: Glyco-transf-8C domain-containing protein [K03275; EC 2.4.1.-]
- ACFWUL_10320: 1A family penicillin-binding protein [K05366; EC 2.4.99.28, 3.4.16.4]

Modules complete in this genome
- Lysine biosynthesis, DAP dehydrogenase pathway, aspartate => lysine (M00526)
- Lysine biosynthesis, DAP aminotransferase pathway, aspartate => lysine (M00527)
- Serine biosynthesis, glycerate-3P => serine (M00020)
- Tryptophan biosynthesis, chorismate => tryptophan (M00023)
- Adenine ribonucleotide biosynthesis, IMP => ADP,ATP (M00049)
- Guanine ribonucleotide biosynthesis, IMP => GDP,GTP (M00050)
- CMP-KDO biosynthesis, ribulose-5P => CMP-KDO (M00063)
- PRPP biosynthesis, ribose-5P => PRPP (M00005)
- Pentose phosphate pathway, non-oxidative phase, fructose-6P => ribose-5P (M00007)
- Coenzyme A biosynthesis, pantothenate => CoA (M00120)
- F-type ATPase, prokaryotes and chloroplasts (M00157)
- Fatty acid biosynthesis, elongation (M00083)
- Pyruvate oxidation, pyruvate => acetyl-CoA (M00307)
- UDP-GlcNAc biosynthesis, prokaryotes, Fru-6P => UDP-GlcNAc (M00909)
- Pyridoxal phosphate biosynthesis, R5P + glyceraldehyde-3P + glutamine => pyridoxal-P (M00916)
- UDP-MurNAc biosynthesis, Fru-6P => UDP-MurNAc (M00995)
- PreQ1 biosynthesis, GTP => 7-Aminomethyl-7-deazaguanine (M00988)
- UDP-GlcA/GalA biosynthesis, UDP-Glc => UDP-GlcA => UDP-GalA (M00999)
- UDP-Galf biosynthesis, UDP-Glc => UDP-Galf (M01004)
